S60_minglc_871_04-11-2021 (andreas-wagner-uzh/community-assembly-2022): Histidine metabolism
Organism: an organism or community that the file does not name
4 reactions.
The model file names no subsystems; reactions are grouped by the subsystem or pathway that their identifiers have in BiGG, VMH, KEGG or MetaCyc, so a group may be only a fragment of its pathway.

- H2O + N-Formimino-L-aspartate -> NH3 + N-Formyl-L-aspartate in the cytosol. N-Formimino-L-aspartate iminohydrolase, no gene assigned.
- H2O + N-Formyl-L-aspartate -> L-Aspartate + for in the cytosol. N-Formyl-L-aspartate amidohydrolase, no gene assigned.
- ATP + ala-B + 1-Methylhistidine -> PPi + AMP + Anserine in the cytosol. N(pai)-Methyl-L-histidine:beta-alanine ligase (AMP-forming), no gene assigned.
- H2O + Hydantoin-propionate -> N-Carbamyl-L-glutamate in the cytosol. rxn03329, no gene assigned.